# Oxidative phosphorylation - Rhodococcus sp. DK17
KEGG pathway rhdk00190
Organism: Rhodococcus sp. DK17 (Prokaryotes > Bacteria > Actinomycetota > Rhodococcus)
Derived from the reference map by orthology, which does not show that the pathway is active here.
Only part of this genome's gene assignments is listed here.
Class: Metabolism > Energy metabolism

[Reactions]
- Ubiquinone + NADH + H+ => Ubiquinol + NAD+. Ubiquinone + NADH + H+ + 4 H+ <=> Ubiquinol + NAD+ + 4 H+ (R11945, EC 7.1.1.2). Catalysed by NADH-quinone oxidoreductase subunit D: nuoD (PST05_30115); NADH-quinone oxidoreductase subunit E: nuoE (PST05_30120); NADH-quinone oxidoreductase subunit F: nuoF (PST05_30125); NADH-quinone oxidoreductase subunit H: nuoH (PST05_30135); NADH-quinone oxidoreductase subunit I: nuoI (PST05_30140); NADH-quinone oxidoreductase subunit K: nuoK (PST05_30150); NADH-quinone oxidoreductase subunit L: nuoL (PST05_30155); NADH-quinone oxidoreductase subunit N: nuoN (PST05_30165).

[Other genes on the map]
- atpA (PST05_07540): F-type H+/Na+-transporting ATPase subunit alpha [K02111; EC 7.1.2.2, 7.2.2.1]
- atpD (PST05_07530): F-type H+/Na+-transporting ATPase subunit beta [K02112; EC 7.1.2.2, 7.2.2.1]
- ctaD (PST05_21550): cytochrome c oxidase subunit I [K02274; EC 7.1.1.9]
- ctaD (PST05_32890): cytochrome c oxidase subunit I [K02274; EC 7.1.1.9]
- ctaD (PST05_37195): cytochrome c oxidase subunit I [K02274; EC 7.1.1.9]
- ppk2 (PST05_08475): polyphosphate kinase [K22468; EC 2.7.4.34]
- ppk2 (PST05_19135): polyphosphate kinase [K22468; EC 2.7.4.34]

[Modules complete in this genome]
- NADH:quinone oxidoreductase, prokaryotes (M00144)
- Cytochrome c oxidase, prokaryotes (M00155)
- F-type ATPase, prokaryotes and chloroplasts (M00157)
